Anaplerotic Reactions in an organism or community that the file does not name
Subsystem of ModelinRefCondition_uaagmda_c (bgoli/cbmpy-dev), a genome-scale metabolic model of an organism or community that the file does not name. It holds 3 reactions.
The model file names no subsystems; reactions are grouped by the subsystem or pathway that their identifiers have in BiGG, VMH, KEGG or MetaCyc, so a group may be only a fragment of its pathway.

- CO2 + H2O + Phosphoenolpyruvate => H+ + Phosphate + Oxaloacetate in the cytosol. phosphoenolpyruvate carboxylase (EC 4.1.1.31), no gene assigned.
- H2O + Diphosphate => H+ + 2 Phosphate in the cytosol. inorganic diphosphatase (EC 3.6.1.1), no gene assigned.
- NADP+ + L-Malate => CO2 + NADPH + Pyruvate in the cytosol. malic enzyme (NAD) (EC 1.1.1.38, 1.1.1.39), no gene assigned.